BiGGr 562_46749: Reactions with no subsystem (part 1 of 5)
Organism: Escherichia coli (genome 562.46749)
578 reactions and 253 genes.

1. Glycogen synthase (ADPGlc) (__Ecoli_panGEMs__GLCS1)
   ADP alpha-D-glucoside(2-) => ADP(3-) + Glycogen + hydron  (cytosol)
   Genes: KBHEEJON_00408

2. Glycogen phosphorylase (__Ecoli_panGEMs__GLCP)
   Glycogen + hydrogenphosphate => D-glucopyranose 1-phosphate(2-)  (cytosol)
   Genes: KBHEEJON_00409 or KBHEEJON_00423

3. Maltodextrin phosphorylase (maltoheptaose) (__Ecoli_panGEMs__MLTP3)
   Maltoheptaose + hydrogenphosphate <=> D-glucopyranose 1-phosphate(2-) + Maltohexaose  (cytosol)
   Genes: KBHEEJON_00423

4. Maltodextrin phosphorylase (maltohexaose) (__Ecoli_panGEMs__MLTP2)
   Maltohexaose + hydrogenphosphate <=> D-glucopyranose 1-phosphate(2-) + Maltopentaose  (cytosol)
   Genes: KBHEEJON_00423

5. Maltodextrin glucosidase (maltopentaose) (__Ecoli_panGEMs__MLTG3)
   water + Maltopentaose => D-glucopyranose + Maltotetraose  (cytosol)
   Genes: KBHEEJON_04226

6. Maltodextrin glucosidase (maltotetraose) (__Ecoli_panGEMs__MLTG2)
   water + Maltotetraose => D-glucopyranose + Maltotriose  (cytosol)
   Genes: KBHEEJON_04226

7. Maltodextrin glucosidase (maltotriose) (__Ecoli_panGEMs__MLTG1)
   water + Maltotriose => D-glucopyranose + maltose  (cytosol)
   Genes: KBHEEJON_04226

8. Amylomaltase (maltopentaose) (__Ecoli_panGEMs__AMALT3)
   maltose + Maltopentaose => D-glucopyranose + Maltohexaose  (cytosol)
   Genes: KBHEEJON_00424

9. Maltodextrin glucosidase (maltohexaose) (__Ecoli_panGEMs__MLTG4)
   water + Maltohexaose => D-glucopyranose + Maltopentaose  (cytosol)
   Genes: KBHEEJON_04226

10. Maltodextrin phosphorylase (maltopentaose) (__Ecoli_panGEMs__MLTP1)
   Maltopentaose + hydrogenphosphate <=> D-glucopyranose 1-phosphate(2-) + Maltotetraose  (cytosol)
   Genes: KBHEEJON_00423

11. Amylomaltase (maltotetraose) (__Ecoli_panGEMs__AMALT2)
   maltose + Maltotetraose => D-glucopyranose + Maltopentaose  (cytosol)
   Genes: KBHEEJON_00424

12. Amylomaltase (maltohexaose) (__Ecoli_panGEMs__AMALT4)
   maltose + Maltohexaose => D-glucopyranose + Maltoheptaose  (cytosol)
   Genes: KBHEEJON_00424

13. Maltodextrin glucosidase (maltoheptaose) (__Ecoli_panGEMs__MLTG5)
   water + Maltoheptaose => D-glucopyranose + Maltohexaose  (cytosol)
   Genes: KBHEEJON_04226

14. Amylomaltase (maltotriose) (__Ecoli_panGEMs__AMALT1)
   maltose + Maltotriose => D-glucopyranose + Maltotetraose  (cytosol)
   Genes: KBHEEJON_00424

15. 1,4-alpha-glucan branching enzyme (glycogen -> bglycogen) (__Ecoli_panGEMs__GLBRAN2)
   Glycogen => Branching glycogen  (cytosol)
   Genes: KBHEEJON_00405

16. Glycogen phosphorylase (__Ecoli_panGEMs__GLCP2)
   Branching glycogen + hydrogenphosphate => D-glucopyranose 1-phosphate(2-)  (cytosol)
   Genes: KBHEEJON_00423 or KBHEEJON_00409

17. 1,4-alpha-glucan branching enzyme (glycogen -> bglycogen) (__Ecoli_panGEMs__GLBRAN2:2)
   Branching glycogen => Glycogen  (cytosol)
   Genes: KBHEEJON_00406

18. Biomass reaction (__Ecoli_panGEMs__BIOMASS_Ec_iML1515_WT_75p37M)
   0.000223 (6R)-10-formyltetrahydrofolate(2-) [cytosol] + 0.000223 2-demethylmenaquinol-8 [cytosol] + 2.5e-05 di-mu-sulfido-diiron(2+) [cytosol] + 0.000248 tetra-mu3-sulfido-tetrairon(2+) [cytosol] + 0.000223 5-Methyltetrahydrofolate [cytosol] + 0.000279 acetyl-CoA(4-) [cytosol] + 0.000223 cobamamide [cytosol] + 0.499149 L-alanine [cytosol] + 0.000223 (S)-S-adenosyl-L-methionine [cytosol] + 0.28742 L-argininium(1+) [cytosol] + 0.234232 L-asparagine [cytosol] + 0.234232 L-aspartate(1-) [cytosol] + 75.5522 ATP(4-) [cytosol] + 2e-06 biotinate [cytosol] + 0.004952 calcium(2+) [cytosol] + 0.000223 chorismate(2-) [cytosol] + 0.004952 chloride [cytosol] + 0.002944 Cardiolipin (tetrahexadecanoyl, n-C16:0) [periplasm] + 0.00229 Cardiolipin (tetrahexadec-9-enoyl, n-C16:1) [periplasm] + 0.00118 Cardiolipin (tetraoctadec-11-enoyl, n-C18:1) [periplasm] + 0.000168 coenzyme A(4-) [cytosol] + 2.4e-05 cobalt(2+) [cytosol] + 0.008151 Core oligosaccharide lipid A [extracellular space] + 0.129799 CTP(4-) [cytosol] + 0.000674 copper(2+) [cytosol] + 0.088988 L-cysteine zwitterion [cytosol] + 0.024805 dATP(4-) [cytosol] + 0.025612 dCTP(4-) [cytosol] + 0.025612 dGTP(4-) [cytosol] + 0.024805 dTTP(4-) [cytosol] + 0.000223 enterobactin [cytosol] + 0.000223 Flavin adenine dinucleotide oxidized [cytosol] + 0.006388 iron(2+) [cytosol] + 0.007428 iron(3+) [cytosol] + 0.255712 L-glutamine [cytosol] + 0.255712 L-glutamate(1-) [cytosol] + 0.595297 glycine [cytosol] + 0.154187 Glycogen [cytosol] + 0.000223 glutathionate(1-) [cytosol] + 0.209121 GTP(4-) [cytosol] + 70.0288 water [cytosol] + 0.000223 ferroheme o(2-) [cytosol] + 0.092056 L-histidine zwitterion [cytosol] + 0.282306 L-isoleucine zwitterion [cytosol] + 0.18569 potassium(1+) [cytosol] + 0.437778 L-leucine zwitterion [cytosol] + 3e-06 Lipoate (protein bound) [cytosol] + 0.333448 L-lysinium(1+) [cytosol] + 3.1e-05 malonyl-CoA(5-) [cytosol] + 0.149336 L-methionine [cytosol] + 0.008253 magnesium(2+) [cytosol] + 0.000223 (6R)-5,10-methylenetetrahydrofolate(2-) [cytosol] + 0.000658 manganese(2+) [cytosol] + 7e-06 molybdate [cytosol] + 7e-06 Molybdopterin cytosine dinucleotide [cytosol] + 7e-06 Molybdopterin guanine dinucleotide [cytosol] + 0.000223 menaquinol-8 [cytosol] + 0.001345 Two linked disacharide tripeptide murein units (uncrosslinked, middle of chain) [periplasm] + 0.000605 Two disacharide linked murein units, tripeptide crosslinked tetrapeptide (A2pm->D-ala) (middle of chain) [periplasm] + 0.005381 Two linked disacharide tetrapeptide murein units (uncrosslinked, middle of chain) [periplasm] + 0.005448 Two disacharide linked murein units, tetrapeptide corsslinked tetrapeptide (A2pm->D-ala) (middle of chain) [periplasm] + 0.000673 Three disacharide linked murein units (tetrapeptide crosslinked tetrapeptide (A2pm->D-ala) & tetrapeptide corsslinked tetrapeptide (A2pm->D-ala)) (middle of chain) [periplasm] + 0.001787 NAD(1-) [cytosol] + 4.5e-05 NADH(2-) [cytosol] + 0.000112 NADP(3-) [cytosol] + 0.000335 NADPH(4-) [cytosol] + 0.012379 ammonium [cytosol] + 0.000307 nickel(2+) [cytosol] + 0.044164 1,2-dihexadecanoyl-sn-glycero-3-phosphoethanolamine zwitterion [periplasm] + 0.03435 Phosphatidylethanolamine (dihexadec-9enoyl, n-C16:1) [periplasm] + 0.017704 Phosphatidylethanolamine (dioctadec-11-enoyl, n-C18:1) [periplasm] + 0.010599 Phosphatidylglycerol (dihexadecanoyl, n-C16:0) [periplasm] + 0.008244 Phosphatidylglycerol (dihexadec-9-enoyl, n-C16:1) [periplasm] + 0.004249 Phosphatidylglycerol (dioctadec-11-enoyl, n-C18:1) [periplasm] + 0.180021 L-phenylalanine zwitterion [cytosol] + 0.000223 ferroheme b(2-) [cytosol] + 0.214798 L-proline [cytosol] + 0.03327 1,4-butanediammonium [cytosol] + 0.000223 pyridoxal 5'-phosphate(2-) [cytosol] + 0.000223 ubiquinol-8 [cytosol] + 0.000223 riboflavin [cytosol] + 0.209684 L-serine [cytosol] + 0.000223 siroheme(8-) [cytosol] + 0.004126 sulfate [cytosol] + 0.006744 spermidine(3+) [cytosol] + 9.8e-05 succinyl-CoA(5-) [cytosol] + 0.000223 (6S)-5,6,7,8-tetrahydrofolate(2-) [cytosol] + 0.000223 thiamine(1+) diphosphate(3-) [cytosol] + 0.246506 L-threonine zwitterion [cytosol] + 0.055234 L-tryptophan zwitterion [cytosol] + 0.133993 L-tyrosine [cytosol] + 5.5e-05 ditrans,polycis-undecaprenyl diphosphate(3-) [cytosol] + 0.140101 UTP(4-) [cytosol] + 0.411184 L-valine zwitterion [cytosol] + 0.000324 zinc(2+) [cytosol] => 75.3772 ADP(3-) [cytosol] + 75.3772 hydron [cytosol] + 75.3732 hydrogenphosphate [cytosol] + 0.749831 diphosphate(3-) [cytosol]

19. Ribonucleoside-diphosphate reductase (ADP) (__Ecoli_panGEMs__RNDR1)
   ADP(3-) + Reduced thioredoxin => dADP(3-) + water + Oxidized thioredoxin  (cytosol)
   Genes: (KBHEEJON_01252 and KBHEEJON_01597 and KBHEEJON_01596) or (KBHEEJON_05306 and KBHEEJON_01597 and KBHEEJON_01596)

20. Thioredoxin reductase (NADPH) (__Ecoli_panGEMs__TRDR)
   hydron + NADPH(4-) + Oxidized thioredoxin => NADP(3-) + Reduced thioredoxin  (cytosol)
   Genes: (KBHEEJON_03693 and KBHEEJON_05306) or (KBHEEJON_01252 and KBHEEJON_03693)

21. Ribonucleoside-diphosphate reductase (CDP) (__Ecoli_panGEMs__RNDR3)
   CDP(3-) + Reduced thioredoxin => dCDP(3-) + water + Oxidized thioredoxin  (cytosol)
   Genes: (KBHEEJON_05306 and KBHEEJON_01597 and KBHEEJON_01596) or (KBHEEJON_01252 and KBHEEJON_01597 and KBHEEJON_01596)

22. Ribonucleoside-diphosphate reductase (UDP) (__Ecoli_panGEMs__RNDR4)
   Reduced thioredoxin + UDP(3-) => dUDP(3-) + water + Oxidized thioredoxin  (cytosol)
   Genes: (KBHEEJON_05306 and KBHEEJON_01597 and KBHEEJON_01596) or (KBHEEJON_01597 and KBHEEJON_01596 and KBHEEJON_01252)

23. Phosphoadenylyl-sulfate reductase (thioredoxin) (__Ecoli_panGEMs__PAPSR)
   3'-phosphonato-5'-adenylyl sulfate(4-) + Reduced thioredoxin => 2 hydron + adenosine 3',5'-bismonophosphate(4-) + sulfite + Oxidized thioredoxin  (cytosol)
   Genes: (KBHEEJON_01252 and KBHEEJON_01073) or (KBHEEJON_05306 and KBHEEJON_01073)

24. FMN adenylyltransferase (__Ecoli_panGEMs__FMNAT)
   ATP(4-) + FMN + hydron => Flavin adenine dinucleotide oxidized + diphosphate(3-)  (cytosol)
   Genes: KBHEEJON_04651

25. Glutamyl-tRNA reductase (__Ecoli_panGEMs__GLUTRR)
   L-Glutamyl-tRNA(Glu) + hydron + NADPH(4-) => (S)-4-amino-5-oxopentanoic acid + NADP(3-) + TRNA (Glu)  (cytosol)
   Genes: KBHEEJON_02990

26. Glutamyl-tRNA synthetase (__Ecoli_panGEMs__GLUTRS)
   ATP(4-) + L-glutamate(1-) + TRNA (Glu) => adenosine 5'-monophosphate(2-) + L-Glutamyl-tRNA(Glu) + diphosphate(3-)  (cytosol)
   Genes: KBHEEJON_01431

27. glutamate dehydrogenase (NADP) (GLUDy_1)
   L-glutamate(1-) + water + NADP(3-) <=> 2-oxoglutarate(2-) + hydron + NADPH(4-) + ammonium  (cytosol)
   Genes: KBHEEJON_02242 or (KBHEEJON_00600 and KBHEEJON_00601)

28. Beta-ketoacyl-ACP synthase (__Ecoli_panGEMs__KAS14)
   Acetyl-ACP + hydron + Malonyl-[acyl-carrier protein] => Acyl carrier protein + Acetoacetyl-ACP + carbon dioxide  (cytosol)
   Genes: KBHEEJON_01505 or KBHEEJON_03217

29. Acyl-[acyl-carrier-protein] synthetase (n-C14:0) (__Ecoli_panGEMs__AACPS1)
   Acyl carrier protein + ATP(4-) + tetradecanoate => adenosine 5'-monophosphate(2-) + Myristoyl-ACP (n-C14:0ACP) + diphosphate(3-)  (cytosol)
   Genes: KBHEEJON_03218 and KBHEEJON_00993

30. Endotoxin Synthesis (myristoyl transferase) (__Ecoli_panGEMs__EDTXS2)
   KDO(2)-lipid IV(A) with laurate + Myristoyl-ACP (n-C14:0ACP) => Acyl carrier protein + (Kdo)2-lipid A(6-) (E. coli)  (cytosol)
   Genes: KBHEEJON_02143

31. Malonyl-CoA-ACP transacylase (__Ecoli_panGEMs__MCOATA)
   Acyl carrier protein + malonyl-CoA(5-) <=> coenzyme A(4-) + Malonyl-[acyl-carrier protein]  (cytosol)
   Genes: KBHEEJON_03218 and KBHEEJON_03220

32. Malonyl-ACP decarboxylase (__Ecoli_panGEMs__MACPD)
   hydron + Malonyl-[acyl-carrier protein] => Acetyl-ACP + carbon dioxide  (cytosol)
   Genes: KBHEEJON_01505

33. Acetyl-CoA ACP transacylase (__Ecoli_panGEMs__ACOATA)
   Acyl carrier protein + acetyl-CoA(4-) <=> Acetyl-ACP + coenzyme A(4-)  (cytosol)
   Genes: KBHEEJON_03218 and KBHEEJON_03221

34. Acyl-carrier protein synthase (__Ecoli_panGEMs__ACPS1)
   Apoprotein + coenzyme A(4-) => Acyl carrier protein + hydron + adenosine 3',5'-bismonophosphate(4-)  (cytosol)
   Genes: KBHEEJON_01271 or KBHEEJON_00341

35. Acyl-[acyl-carrier-protein] synthetase  (n-C14:1) (__Ecoli_panGEMs__AACPS2)
   Acyl carrier protein + ATP(4-) + myristoleate => adenosine 5'-monophosphate(2-) + diphosphate(3-) + Cis-tetradec-7-enoyl-[acyl-carrier protein] (n-C14:1)  (cytosol)
   Genes: KBHEEJON_03218 and KBHEEJON_00993

36. 3-oxoacyl-[acyl-carrier-protein] synthase (n-C16:1) (__Ecoli_panGEMs__3OAS161)
   hydron + Malonyl-[acyl-carrier protein] + Cis-tetradec-7-enoyl-[acyl-carrier protein] (n-C14:1) => 3-oxo-cis-palm-9-eoyl-[acyl-carrier protein] + Acyl carrier protein + carbon dioxide  (cytosol)
   Genes: KBHEEJON_01505

37. 3-oxoacyl-[acyl-carrier-protein] reductase (n-C16:1) (__Ecoli_panGEMs__3OAR161)
   3-oxo-cis-palm-9-eoyl-[acyl-carrier protein] + hydron + NADPH(4-) => (R)-3-hydroxy-cis-palm-9-eoyl-[acyl-carrier protein] + NADP(3-)  (cytosol)
   Genes: KBHEEJON_03219

38. 3-hydroxyacyl-[acyl-carrier-protein] dehydratase (n-C16:1) (__Ecoli_panGEMs__3HAD161)
   (R)-3-hydroxy-cis-palm-9-eoyl-[acyl-carrier protein] => water + Trans-3-cis-9-palmitoleoyl-[acyl-carrier protein]  (cytosol)
   Genes: KBHEEJON_03628 or KBHEEJON_04498

39. Enoyl-[acyl-carrier-protein] reductase (NADH) (n-C16:1) (__Ecoli_panGEMs__EAR161x)
   hydron + NADH(2-) + Trans-3-cis-9-palmitoleoyl-[acyl-carrier protein] => Cis-hexadec-9-enoyl-[acyl-carrier protein] (n-C16:1) + NAD(1-)  (cytosol)
   Genes: KBHEEJON_02532

40. Endotoxin Synthesis (palmitoleoyl ACP) (__Ecoli_panGEMs__EDTXS3)
   Cis-hexadec-9-enoyl-[acyl-carrier protein] (n-C16:1) + (KDO)2-lipid IVA(6-) => Acyl carrier protein + KDO(2)-lipid IV(A) with palmitoleoyl  (cytosol)
   Genes: KBHEEJON_01453

41. Acyl-[acyl-carrier-protein] synthetase  (n-C16:0) (__Ecoli_panGEMs__AACPS3)
   Acyl carrier protein + ATP(4-) + hexadecanoate => adenosine 5'-monophosphate(2-) + Palmitoyl-ACP (n-C16:0ACP) + diphosphate(3-)  (cytosol)
   Genes: KBHEEJON_03218 and KBHEEJON_00993

42. Glycerol-3-phosphate acyltransferase (C16:0) (__Ecoli_panGEMs__G3PAT160)
   sn-glycerol 3-phosphate(2-) + Palmitoyl-ACP (n-C16:0ACP) => 1-palmitoyl-sn-glycerol 3-phosphate(2-) + Acyl carrier protein  (cytosol)
   Genes: KBHEEJON_03218 and KBHEEJON_05021

43. 1-hexadecanoyl-sn-glycerol 3-phosphate O-acyltransferase (n-C16:0) (__Ecoli_panGEMs__AGPAT160)
   1-palmitoyl-sn-glycerol 3-phosphate(2-) + Palmitoyl-ACP (n-C16:0ACP) => Acyl carrier protein + 1,2-dihexadecanoyl-sn-glycerol-3-phosphate(2-)  (cytosol)
   Genes: KBHEEJON_00793

44. Acyl-[acyl-carrier-protein] synthetase  (n-C16:1) (__Ecoli_panGEMs__AACPS4)
   Acyl carrier protein + ATP(4-) + palmitoleate => adenosine 5'-monophosphate(2-) + Cis-hexadec-9-enoyl-[acyl-carrier protein] (n-C16:1) + diphosphate(3-)  (cytosol)
   Genes: KBHEEJON_00993 and KBHEEJON_03218

45. 3-oxoacyl-[acyl-carrier-protein] synthase (n-C18:1) (__Ecoli_panGEMs__3OAS181)
   hydron + Cis-hexadec-9-enoyl-[acyl-carrier protein] (n-C16:1) + Malonyl-[acyl-carrier protein] => 3-oxo-cis-vacc-11-enoyl-[acyl-carrier protein] + Acyl carrier protein + carbon dioxide  (cytosol)
   Genes: KBHEEJON_03217

46. 3-oxoacyl-[acyl-carrier-protein] reductase (n-C18:1) (__Ecoli_panGEMs__3OAR181)
   3-oxo-cis-vacc-11-enoyl-[acyl-carrier protein] + hydron + NADPH(4-) => (R)-3-hydroxy-cis-vacc-11-enoyl-[acyl-carrier protein] + NADP(3-)  (cytosol)
   Genes: KBHEEJON_03219

47. 3-hydroxyacyl-[acyl-carrier-protein] dehydratase (n-C18:1) (__Ecoli_panGEMs__3HAD181)
   (R)-3-hydroxy-cis-vacc-11-enoyl-[acyl-carrier protein] => water + Trans-3-cis-11-vacceoyl-[acyl-carrier protein]  (cytosol)
   Genes: KBHEEJON_03628 or KBHEEJON_04498

48. Enoyl-[acyl-carrier-protein] reductase (NADH) (n-C18:1) (__Ecoli_panGEMs__EAR181x)
   hydron + NADH(2-) + Trans-3-cis-11-vacceoyl-[acyl-carrier protein] => NAD(1-) + Cis-octadec-11-enoyl-[acyl-carrier protein] (n-C18:1)  (cytosol)
   Genes: KBHEEJON_02532

49. Glycerol-3-phosphate acyltransferase (C18:1) (__Ecoli_panGEMs__G3PAT181)
   sn-glycerol 3-phosphate(2-) + Cis-octadec-11-enoyl-[acyl-carrier protein] (n-C18:1) => 1-octadec-11-enoyl-sn-glycerol 3-phosphate + Acyl carrier protein  (cytosol)
   Genes: KBHEEJON_03218 and KBHEEJON_05021

50. 1-octadec-7-enoyl-sn-glycerol 3-phosphate O-acyltransferase (n-C18:1) (__Ecoli_panGEMs__AGPAT181)
   1-octadec-11-enoyl-sn-glycerol 3-phosphate + Cis-octadec-11-enoyl-[acyl-carrier protein] (n-C18:1) => Acyl carrier protein + 1,2-dioctadec-11-enoyl-sn-glycerol 3-phosphate  (cytosol)
   Genes: KBHEEJON_00793

51. UDP-N-acetylglucosamine acyltransferase (__Ecoli_panGEMs__UAGAAT)
   (R)-3-Hydroxytetradecanoyl-[acyl-carrier protein] + UDP-N-acetyl-alpha-D-glucosamine(2-) <=> Acyl carrier protein + UDP-3-O-[(3R)-3-hydroxytetradecanoyl]-N-acetylglucosamine(2-)  (cytosol)
   Genes: KBHEEJON_03218 and KBHEEJON_04497

52. Acyl-[acyl-carrier-protein] synthetase  (n-C18:1) (__Ecoli_panGEMs__AACPS5)
   Acyl carrier protein + ATP(4-) + oleate => adenosine 5'-monophosphate(2-) + Cis-octadec-11-enoyl-[acyl-carrier protein] (n-C18:1) + diphosphate(3-)  (cytosol)
   Genes: KBHEEJON_03218 and KBHEEJON_00993

53. Acyl-(acyl carrier protein):phosphate acyltransferase (C18:1) (__Ecoli_panGEMs__ACPPAT181)
   hydron + Cis-octadec-11-enoyl-[acyl-carrier protein] (n-C18:1) + hydrogenphosphate => Acyl carrier protein + Octadecanoyl-phosphate (n-C18:1)  (cytosol)
   Genes: KBHEEJON_03218 and KBHEEJON_03222

54. Acyl-[acyl-carrier-protein] synthetase  (n-C10:0) (__Ecoli_panGEMs__AACPS8)
   Acyl carrier protein + ATP(4-) + decanoate => adenosine 5'-monophosphate(2-) + Decanoyl-ACP (n-C10:0ACP) + diphosphate(3-)  (cytosol)
   Genes: KBHEEJON_03218 and KBHEEJON_00993

55. 3-oxoacyl-[acyl-carrier-protein] synthase (n-C12:0) (__Ecoli_panGEMs__3OAS120)
   Decanoyl-ACP (n-C10:0ACP) + hydron + Malonyl-[acyl-carrier protein] => 3-Oxododecanoyl-[acyl-carrier protein] + Acyl carrier protein + carbon dioxide  (cytosol)
   Genes: KBHEEJON_03217 or KBHEEJON_01505

56. 3-oxoacyl-[acyl-carrier-protein] reductase (n-C12:0) (__Ecoli_panGEMs__3OAR120)
   3-Oxododecanoyl-[acyl-carrier protein] + hydron + NADPH(4-) <=> (R)-3-Hydroxydodecanoyl-[acyl-carrier protein] + NADP(3-)  (cytosol)
   Genes: KBHEEJON_03219

57. 3-hydroxyacyl-[acyl-carrier-protein] dehydratase (n-C12:0) (__Ecoli_panGEMs__3HAD120)
   (R)-3-Hydroxydodecanoyl-[acyl-carrier protein] => water + Trans-Dodec-2-enoyl-[acyl-carrier protein]  (cytosol)
   Genes: KBHEEJON_04498 or KBHEEJON_03628

58. Enoyl-[acyl-carrier-protein] reductase (NADPH) (n-C12:0) (__Ecoli_panGEMs__EAR120y)
   hydron + NADPH(4-) + Trans-Dodec-2-enoyl-[acyl-carrier protein] => Dodecanoyl-ACP (n-C12:0ACP) + NADP(3-)  (cytosol)
   Genes: KBHEEJON_02532

59. Endotoxin Synthesis (lauroyl transferase) (__Ecoli_panGEMs__EDTXS1)
   Dodecanoyl-ACP (n-C12:0ACP) + (KDO)2-lipid IVA(6-) => Acyl carrier protein + KDO(2)-lipid IV(A) with laurate  (cytosol)
   Genes: KBHEEJON_03257

60. Acyl-[acyl-carrier-protein] synthetase  (n-C8:0) (__Ecoli_panGEMs__AACPS9)
   Acyl carrier protein + ATP(4-) + octanoate => adenosine 5'-monophosphate(2-) + Octanoyl-ACP (n-C8:0ACP) + diphosphate(3-)  (cytosol)
   Genes: KBHEEJON_03218 and KBHEEJON_00993

61. 3-oxoacyl-[acyl-carrier-protein] synthase (n-C10:0) (__Ecoli_panGEMs__3OAS100)
   hydron + Malonyl-[acyl-carrier protein] + Octanoyl-ACP (n-C8:0ACP) => 3-Oxodecanoyl-[acyl-carrier protein] + Acyl carrier protein + carbon dioxide  (cytosol)
   Genes: KBHEEJON_01505 or KBHEEJON_03217

62. 3-oxoacyl-[acyl-carrier-protein] reductase (n-C10:0) (__Ecoli_panGEMs__3OAR100)
   3-Oxodecanoyl-[acyl-carrier protein] + hydron + NADPH(4-) <=> (R)-3-Hydroxydecanoyl-[acyl-carrier protein] + NADP(3-)  (cytosol)
   Genes: KBHEEJON_03219

63. 3-hydroxyacyl-[acyl-carrier-protein] dehydratase (n-C10:0) (__Ecoli_panGEMs__3HAD100)
   (R)-3-Hydroxydecanoyl-[acyl-carrier protein] => water + Trans-Dec-2-enoyl-[acyl-carrier protein]  (cytosol)
   Genes: KBHEEJON_03628 or KBHEEJON_04498

64. Trans-2-decenoyl-ACP isomerase (__Ecoli_panGEMs__T2DECAI)
   Trans-Dec-2-enoyl-[acyl-carrier protein] <=> Cis-dec-3-enoyl-[acyl-carrier protein] (n-C10:1)  (cytosol)
   Genes: KBHEEJON_03628

65. 3-oxoacyl-[acyl-carrier-protein] synthase (n-C12:1) (__Ecoli_panGEMs__3OAS121)
   Cis-dec-3-enoyl-[acyl-carrier protein] (n-C10:1) + hydron + Malonyl-[acyl-carrier protein] => 3-oxo-cis-dodec-5-enoyl-[acyl-carrier protein] + Acyl carrier protein + carbon dioxide  (cytosol)
   Genes: KBHEEJON_01505

66. 3-oxoacyl-[acyl-carrier-protein] reductase (n-C12:1) (__Ecoli_panGEMs__3OAR121)
   3-oxo-cis-dodec-5-enoyl-[acyl-carrier protein] + hydron + NADPH(4-) => (R)-3-hydroxy-cis-dodec-5-enoyl-[acyl-carrier protein] + NADP(3-)  (cytosol)
   Genes: KBHEEJON_03219

67. 3-hydroxyacyl-[acyl-carrier-protein] dehydratase (n-C12:1) (__Ecoli_panGEMs__3HAD121)
   (R)-3-hydroxy-cis-dodec-5-enoyl-[acyl-carrier protein] => water + Trans-3-cis-5-dodecenoyl-[acyl-carrier protein]  (cytosol)
   Genes: KBHEEJON_03628 or KBHEEJON_04498

68. Enoyl-[acyl-carrier-protein] reductase (NADPH) (n-C12:1) (__Ecoli_panGEMs__EAR121y)
   hydron + NADPH(4-) + Trans-3-cis-5-dodecenoyl-[acyl-carrier protein] => Cis-dodec-5-enoyl-[acyl-carrier protein] (n-C12:1) + NADP(3-)  (cytosol)
   Genes: KBHEEJON_02532

69. 3-oxoacyl-[acyl-carrier-protein] synthase (n-C14:1) (__Ecoli_panGEMs__3OAS141)
   Cis-dodec-5-enoyl-[acyl-carrier protein] (n-C12:1) + hydron + Malonyl-[acyl-carrier protein] => 3-oxo-cis-myristol-7-eoyl-[acyl-carrier protein] + Acyl carrier protein + carbon dioxide  (cytosol)
   Genes: KBHEEJON_01505

70. 3-oxoacyl-[acyl-carrier-protein] reductase (n-C14:1) (__Ecoli_panGEMs__3OAR141)
   3-oxo-cis-myristol-7-eoyl-[acyl-carrier protein] + hydron + NADPH(4-) => (R)-3-hydroxy-cis-myristol-7-eoyl-[acyl-carrier protein] + NADP(3-)  (cytosol)
   Genes: KBHEEJON_03219

71. 3-hydroxyacyl-[acyl-carrier-protein] dehydratase (n-C14:1) (__Ecoli_panGEMs__3HAD141)
   (R)-3-hydroxy-cis-myristol-7-eoyl-[acyl-carrier protein] => water + Trans-3-cis-7-myristoleoyl-[acyl-carrier protein]  (cytosol)
   Genes: KBHEEJON_03628 or KBHEEJON_04498

72. Enoyl-[acyl-carrier-protein] reductase (NADPH) (n-C14:1) (__Ecoli_panGEMs__EAR141y)
   hydron + NADPH(4-) + Trans-3-cis-7-myristoleoyl-[acyl-carrier protein] => NADP(3-) + Cis-tetradec-7-enoyl-[acyl-carrier protein] (n-C14:1)  (cytosol)
   Genes: KBHEEJON_02532

73. Glycerol-3-phosphate acyltransferase (C14:1) (__Ecoli_panGEMs__G3PAT141)
   sn-glycerol 3-phosphate(2-) + Cis-tetradec-7-enoyl-[acyl-carrier protein] (n-C14:1) => 1-tetradec-7-enoyl-sn-glycerol 3-phosphate + Acyl carrier protein  (cytosol)
   Genes: KBHEEJON_03218 and KBHEEJON_05021

74. 1-tetradec-7-enoyl-sn-glycerol 3-phosphate O-acyltransferase (n-C14:1) (__Ecoli_panGEMs__AGPAT141)
   1-tetradec-7-enoyl-sn-glycerol 3-phosphate + Cis-tetradec-7-enoyl-[acyl-carrier protein] (n-C14:1) => Acyl carrier protein + 1,2-ditetradec-7-enoyl-sn-glycerol 3-phosphate  (cytosol)
   Genes: KBHEEJON_00793

75. Acyl-[acyl-carrier-protein] synthetase  (n-C18:0) (__Ecoli_panGEMs__AACPS6)
   Acyl carrier protein + ATP(4-) + octadecanoate => adenosine 5'-monophosphate(2-) + Octadecanoyl-ACP (n-C18:0ACP) + diphosphate(3-)  (cytosol)
   Genes: KBHEEJON_03218 and KBHEEJON_00993

76. Glycerol-3-phosphate acyltransferase (C18:0) (__Ecoli_panGEMs__G3PAT180)
   sn-glycerol 3-phosphate(2-) + Octadecanoyl-ACP (n-C18:0ACP) => 1-stearoyl-sn-glycero-3-phosphate(2-) + Acyl carrier protein  (cytosol)
   Genes: KBHEEJON_03218 and KBHEEJON_05021

77. 1-octadecanoyl-sn-glycerol 3-phosphate O-acyltransferase (n-C18:0) (__Ecoli_panGEMs__AGPAT180)
   1-stearoyl-sn-glycero-3-phosphate(2-) + Octadecanoyl-ACP (n-C18:0ACP) => Acyl carrier protein + 1,2-dioctadecanoyl-sn-glycerol 3-phosphate  (cytosol)
   Genes: KBHEEJON_00793

78. Acyl-[acyl-carrier-protein] synthetase  (n-C12:0) (__Ecoli_panGEMs__AACPS7)
   Acyl carrier protein + ATP(4-) + dodecanoate => adenosine 5'-monophosphate(2-) + Dodecanoyl-ACP (n-C12:0ACP) + diphosphate(3-)  (cytosol)
   Genes: KBHEEJON_03218 and KBHEEJON_00993

79. 1-tetradecanoyl-sn-glycerol 3-phosphate O-acyltransferase (n-C12:0) (__Ecoli_panGEMs__AGPAT120)
   1-lauroyl-sn-glycerol 3-phosphate(2-) + Dodecanoyl-ACP (n-C12:0ACP) => Acyl carrier protein + 1,2-didodecanoyl-sn-glycerol 3-phosphate  (cytosol)
   Genes: KBHEEJON_00793

80. Phosphatidate phosphatase (n-C12:0) (__Ecoli_panGEMs__PAPA120)
   water + 1,2-didodecanoyl-sn-glycerol 3-phosphate => 1,2-dilauroyl-sn-glycerol + hydrogenphosphate  (cytosol)
   Genes: KBHEEJON_02521

81. Diacylglycerol kinase (n-C12:0) (__Ecoli_panGEMs__DAGK120)
   1,2-dilauroyl-sn-glycerol + ATP(4-) => ADP(3-) + hydron + 1,2-didodecanoyl-sn-glycerol 3-phosphate  (cytosol)
   Genes: KBHEEJON_03356

82. CDP-diacylglycerol synthetase (n-C12:0) (__Ecoli_panGEMs__DASYN120)
   CTP(4-) + hydron + 1,2-didodecanoyl-sn-glycerol 3-phosphate => CDP-1,2-didodecanoylglycerol + diphosphate(3-)  (cytosol)
   Genes: KBHEEJON_02864

83. Phosphatidylglycerol synthase (n-C12:0) (__Ecoli_panGEMs__PGSA120)
   CDP-1,2-didodecanoylglycerol + sn-glycerol 3-phosphate(2-) => cytidine 5'-monophosphate(2-) + hydron + Phosphatidylglycerophosphate (didodecanoyl, n-C12:0)  (cytosol)
   Genes: KBHEEJON_02058

84. Phosphatidylglycerol phosphate phosphatase (n-C14:0) (__Ecoli_panGEMs__PGPP120)
   water + Phosphatidylglycerophosphate (didodecanoyl, n-C12:0) => Phosphatidylglycerol (didodecanoyl, n-C12:0) + hydrogenphosphate  (cytosol)
   Genes: KBHEEJON_04208 or KBHEEJON_02521

85. Lysophospholipase L2 (acyltransferase, 2-acyl-glycerophosphoglycerol, n-C12:0) (__Ecoli_panGEMs__LPLIPAL2ATG120)
   2-Acyl-sn-glycero-3-phosphoglycerol (n-C12:0) + Phosphatidylglycerol (didodecanoyl, n-C12:0) => Acyl phosphatidylglycerol (n-C12:0) + sn-glycero-3-phosphoglycerol(1-)  (cytosol)
   Genes: KBHEEJON_05258

86. Lysophospholipase L2 (acyltransferase, 2-acyl-glycerophosphoethanolamine, n-C12:0) (__Ecoli_panGEMs__LPLIPAL2ATE120)
   2-Acyl-sn-glycero-3-phosphoethanolamine (n-C12:0) + Phosphatidylglycerol (didodecanoyl, n-C12:0) => Acyl phosphatidylglycerol (n-C12:0) + glycerophosphatidylethanolamine  (cytosol)
   Genes: KBHEEJON_05258

87. FAD reductase (__Ecoli_panGEMs__FADRx)
   Flavin adenine dinucleotide oxidized + hydron + NADH(2-) => FADH2(2-) + NAD(1-)  (cytosol)
   Genes: KBHEEJON_05241

88. Fe(III) reduction (__Ecoli_panGEMs__FE3Ri)
   FADH2(2-) + 2 iron(3+) => Flavin adenine dinucleotide oxidized + 2 iron(2+) + 2 hydron  (cytosol)
   Genes: KBHEEJON_05241

89. Sirohydrochlorin ferrochelatase (__Ecoli_panGEMs__SHCHF)
   iron(2+) + Sirohydrochlorin => 3 hydron + siroheme(8-)  (cytosol)
   Genes: KBHEEJON_00464

90. FMN reductase (__Ecoli_panGEMs__FMNRx2)
   FMN + hydron + NADPH(4-) => FMNH2(2-) + NADP(3-)  (cytosol)
   Genes: KBHEEJON_05241 or KBHEEJON_03646 or (KBHEEJON_01071 and KBHEEJON_01072)

91. FMNH2-dependent monooxygenase (__Ecoli_panGEMs__FDMO)
   FMNH2(2-) + isethionate + dioxygen => FMN + (Z)-1,2-ethenediol + water + hydron + sulfite  (cytosol)
   Genes: KBHEEJON_03648

92. Acid phosphatase (FMN) (__Ecoli_panGEMs__ACP1_FMN)
   FMN + water => hydrogenphosphate + riboflavin  (cytosol)
   Genes: KBHEEJON_05272 or KBHEEJON_04179 or KBHEEJON_03743

93. Riboflavin kinase (__Ecoli_panGEMs__RBFK)
   ATP(4-) + riboflavin => ADP(3-) + FMN + hydron  (cytosol)
   Genes: KBHEEJON_04651

94. FMN reductase (__Ecoli_panGEMs__FMNRx)
   FMN + hydron + NADH(2-) => FMNH2(2-) + NAD(1-)  (cytosol)
   Genes: KBHEEJON_03646 or KBHEEJON_05241

95. FMNH2-dependent monooxygenase (ethanesulfonate) (__Ecoli_panGEMs__FDMO3)
   ethanesulfonate + FMNH2(2-) + dioxygen => acetaldehyde + FMN + water + hydron + sulfite  (cytosol)
   Genes: KBHEEJON_03648

96. 5,10-methylenetetrahydrofolate reductase (NADH) (__Ecoli_panGEMs__MTHFR2)
   2 hydron + (6R)-5,10-methylenetetrahydrofolate(2-) + NADH(2-) => 5-Methyltetrahydrofolate + NAD(1-)  (cytosol)
   Genes: KBHEEJON_05131

97. Methionine synthase (__Ecoli_panGEMs__METS)
   5-Methyltetrahydrofolate + L-homocysteine zwitterion => hydron + L-methionine + (6S)-5,6,7,8-tetrahydrofolate(2-)  (cytosol)
   Genes: KBHEEJON_05051 or KBHEEJON_05254

98. Beta-ketoacyl-ACP synthase (2) (__Ecoli_panGEMs__KAS15)
   acetyl-CoA(4-) + hydron + Malonyl-[acyl-carrier protein] => Acetoacetyl-ACP + carbon dioxide + coenzyme A(4-)  (cytosol)
   Genes: KBHEEJON_03221

99. 3-oxoacyl-[acyl-carrier-protein] reductase (n-C4:0) (__Ecoli_panGEMs__3OAR40)
   Acetoacetyl-ACP + hydron + NADPH(4-) <=> (3R)-3-Hydroxyacyl-[acyl-carrier protein] + NADP(3-)  (cytosol)
   Genes: KBHEEJON_03219

100. 3-hydroxyacyl-[acyl-carrier-protein] dehydratase (n-C4:0) (__Ecoli_panGEMs__3HAD40)
   (3R)-3-Hydroxyacyl-[acyl-carrier protein] => But-2-enoyl-[acyl-carrier protein] + water  (cytosol)
   Genes: KBHEEJON_03628 or KBHEEJON_04498

101. Enoyl-[acyl-carrier-protein] reductase (NADPH) (n-C4:0) (__Ecoli_panGEMs__EAR40y)
   But-2-enoyl-[acyl-carrier protein] + hydron + NADPH(4-) => Butyryl-ACP (n-C4:0ACP) + NADP(3-)  (cytosol)
   Genes: KBHEEJON_02532

102. 3-oxoacyl-[acyl-carrier-protein] synthase (n-C6:0) (__Ecoli_panGEMs__3OAS60)
   Butyryl-ACP (n-C4:0ACP) + hydron + Malonyl-[acyl-carrier protein] => 3-Oxohexanoyl-[acyl-carrier protein] + Acyl carrier protein + carbon dioxide  (cytosol)
   Genes: KBHEEJON_03217 or KBHEEJON_01505

103. 3-oxoacyl-[acyl-carrier-protein] reductase (n-C6:0) (__Ecoli_panGEMs__3OAR60)
   3-Oxohexanoyl-[acyl-carrier protein] + hydron + NADPH(4-) <=> (R)-3-Hydroxyhexanoyl-[acyl-carrier protein] + NADP(3-)  (cytosol)
   Genes: KBHEEJON_03219

104. 3-hydroxyacyl-[acyl-carrier-protein] dehydratase (n-C6:0) (__Ecoli_panGEMs__3HAD60)
   (R)-3-Hydroxyhexanoyl-[acyl-carrier protein] => water + Trans-Hex-2-enoyl-[acyl-carrier protein]  (cytosol)
   Genes: KBHEEJON_03628 or KBHEEJON_04498

105. Enoyl-[acyl-carrier-protein] reductase (NADPH) (n-C6:0) (__Ecoli_panGEMs__EAR60y)
   hydron + NADPH(4-) + Trans-Hex-2-enoyl-[acyl-carrier protein] => Hexanoyl-ACP (n-C6:0ACP) + NADP(3-)  (cytosol)
   Genes: KBHEEJON_02532

106. 3-oxoacyl-[acyl-carrier-protein] synthase (n-C8:0) (__Ecoli_panGEMs__3OAS80)
   hydron + Hexanoyl-ACP (n-C6:0ACP) + Malonyl-[acyl-carrier protein] => 3-Oxooctanoyl-[acyl-carrier protein] + Acyl carrier protein + carbon dioxide  (cytosol)
   Genes: KBHEEJON_01505 or KBHEEJON_03217

107. 3-oxoacyl-[acyl-carrier-protein] reductase (n-C8:0) (__Ecoli_panGEMs__3OAR80)
   3-Oxooctanoyl-[acyl-carrier protein] + hydron + NADPH(4-) <=> (R)-3-Hydroxyoctanoyl-[acyl-carrier protein] + NADP(3-)  (cytosol)
   Genes: KBHEEJON_03219

108. 3-hydroxyacyl-[acyl-carrier-protein] dehydratase (n-C8:0) (__Ecoli_panGEMs__3HAD80)
   (R)-3-Hydroxyoctanoyl-[acyl-carrier protein] => water + Trans-Oct-2-enoyl-[acyl-carrier protein]  (cytosol)
   Genes: KBHEEJON_03628 or KBHEEJON_04498

109. Enoyl-[acyl-carrier-protein] reductase (NADPH) (n-C8:0) (__Ecoli_panGEMs__EAR80y)
   hydron + NADPH(4-) + Trans-Oct-2-enoyl-[acyl-carrier protein] => NADP(3-) + Octanoyl-ACP (n-C8:0ACP)  (cytosol)
   Genes: KBHEEJON_02532

110. Fatty-acyl-ACP hydrolase (__Ecoli_panGEMs__FA80ACPHi)
   water + Octanoyl-ACP (n-C8:0ACP) => Acyl carrier protein + hydron + octanoate  (cytosol)
   Genes: KBHEEJON_04224

111. CDP-diacylglycerol synthetase (n-C16:1) (__Ecoli_panGEMs__DASYN161)
   CTP(4-) + hydron + 1,2-dihexadec-9-enoyl-sn-glycerol 3-phosphate => CDP-1,2-dihexadec-9-enoylglycerol + diphosphate(3-)  (cytosol)
   Genes: KBHEEJON_04503

112. CDP-Diacylglycerol pyrophostatase (n-C16:1) (__Ecoli_panGEMs__CDAPPA161)
   CDP-1,2-dihexadec-9-enoylglycerol + water => cytidine 5'-monophosphate(2-) + 2 hydron + 1,2-dihexadec-9-enoyl-sn-glycerol 3-phosphate  (cytosol)
   Genes: KBHEEJON_05160

113. Phosphatidate phosphatase (n-C16:1) (__Ecoli_panGEMs__PAPA161)
   water + 1,2-dihexadec-9-enoyl-sn-glycerol 3-phosphate => 1,2-di-palmitoleoyl-2-sn-glycerol + hydrogenphosphate  (cytosol)
   Genes: KBHEEJON_02521

114. Diacylglycerol kinase (n-C16:1) (__Ecoli_panGEMs__DAGK161)
   1,2-di-palmitoleoyl-2-sn-glycerol + ATP(4-) => ADP(3-) + hydron + 1,2-dihexadec-9-enoyl-sn-glycerol 3-phosphate  (cytosol)
   Genes: KBHEEJON_05020

115. Ribonucleoside-diphosphate reductase (ADP) (glutaredoxin) (__Ecoli_panGEMs__RNDR1b)
   ADP(3-) + Glutaredoxin (reduced) => dADP(3-) + Glutaredoxin (oxidized) + water  (cytosol)
   Genes: (KBHEEJON_01160 and KBHEEJON_01159 and KBHEEJON_03247) or (KBHEEJON_01160 and KBHEEJON_01159 and KBHEEJON_00186) or (KBHEEJON_03738 and KBHEEJON_01160 and KBHEEJON_01159) or (KBHEEJON_01160 and KBHEEJON_01159 and KBHEEJON_02350)